Cysteine and methionine metabolism in Homo sapiens
Subsystem of model_modified (SysBioChalmers/EnzymeConstrained_humanModels), a genome-scale metabolic model of Homo sapiens. It holds 33 reactions and 43 genes.

1. HMR_3877, EC 3.3.1.1
   H2O + SAH => adenosine + homocysteine  (cytosol)
   Genes: AHCY or AHCYL2 or AHCYL1

2. HMR_3879, EC 4.2.1.22
   homocysteine + serine => H2O + L-cystathionine  (cytosol)
   Genes: CBS

3. HMR_3881, EC 4.4.1.1
   H2O + L-cystathionine => 2-oxobutyrate + cysteine + NH3  (cytosol)
   Genes: CTH

4. HMR_3912, EC 2.6.1.1, 2.6.1.3
   AKG + cysteine <=> glutamate + mercaptopyruvate  (cytosol)
   Genes: GOT1 or GOT2

5. HMR_5391, EC 2.6.1.5
   4-methylthio-2-oxobutanoic acid + glutamate => AKG + methionine  (cytosol)
   Genes: TAT

6. HMR_8066, EC 2.6.1.1, 2.6.1.3
   3-sulfopyruvate + glutamate <=> AKG + L-cysteate  (cytosol)
   Genes: GOT1 or GOT2

7. HMR_3875, EC 2.5.1.6
   ATP + H2O + methionine => Pi + PPi + SAM  (cytosol)
   Genes: MAT2B or MAT1A or MAT2A

8. HMR_3919, EC 3.5.1.14
   H2O + N-acetylmethionine <=> acetate + methionine  (cytosol)
   Genes: ABHD14A-ACY1 or ACY1

9. HMR_5390, EC 1.4.3.2
   H2O + methionine + O2 => 4-methylthio-2-oxobutanoic acid + H2O2 + NH3  (cytosol)
   Genes: IL4I1

10. HMR_3928, EC 2.8.1.2
   mercaptopyruvate + sulfite => H2S2O3 + pyruvate  (cytosol)
   Genes: MPST or TST

11. 3-Mercaptopyruvate:Cyanide Sulfurtransferase, EC 2.8.1.2
   mercaptopyruvate + sulfite => pyruvate + thiosulfate  (cytosol)
   Genes: MPST or TST

12. HMR_6518, EC 2.8.1.2
   hydrogen-cyanide + mercaptopyruvate => pyruvate + thiocyanate  (cytosol)
   Genes: MPST or TST

13. HMR_6519, EC 1.1.1.27
   3-mercaptolactate + NAD+ <=> H+ + mercaptopyruvate + NADH  (cytosol)
   Genes: LDHB or UEVLD or LDHC or LDHAL6A or LDHAL6B

14. HMR_3995, EC 1.8.1.9
   cystine + H+ + NADPH <=> 2 cysteine + NADP+  (cytosol)
   Genes: ATG9B or TXNRD2 or TXNRD3 or TXNRD1

15. HMR_4302, EC 4.4.1.1, 4.4.1.8
   cysteine + H2O => H2S + NH3 + pyruvate  (cytosol)
   Genes: CTH

16. HMR_4323, EC 4.2.1.22
   H2S + serine => cysteine + H2O  (cytosol)
   Genes: CBS

17. HMR_3917, EC 2.1.1.13
   5-methyl-THF + homocysteine => methionine + THF  (cytosol)
   Genes: MTR

18. HMR_3920, EC 3.1.1.2
   H2O + homocysteine-thiolactone <=> homocysteine  (cytosol)
   Genes: PON1 or PON3 or PON2

19. HMR_4072, EC 2.1.1.37
   DNA + SAM => DNA-5-methylcytosine + H+ + SAH  (cytosol)
   Genes: DNMT3B or TRDMT1 or DNMT3A or DNMT1 or DNMT3L

20. HMR_5385, EC 5.3.1.23
   methylthioribose-1p => S-methyl-5-thio-D-ribulose-1-phosphate  (cytosol)
   Genes: MRI1

21. HMR_5386, EC 4.2.1.109
   S-methyl-5-thio-D-ribulose-1-phosphate => 2,3-diketo-5-methylthiopentyl-1-phosphate + H2O  (cytosol)
   Genes: APIP

22. 5- (Methylthio)-2, 3-Dioxopentyl-Phosphate Phosphohydrolase (Isomerizing), EC 3.1.3.77
   2,3-diketo-5-methylthiopentyl-1-phosphate + H2O => 1,2-dihydroxy-5-(methylthio)pent-1-en-3-one + Pi  (cytosol)
   Genes: ENOPH1

23. HMR_5388, EC 1.13.11.53
   1,2-dihydroxy-5-(methylthio)pent-1-en-3-one + O2 => 3-(methylthio)propionic acid + CO + formate  (cytosol)
   Genes: ADI1

24. 1, 2-Dihydroxy-5- (Methylthio)Pent-1-En-3-One:Oxygen Oxidoreductase (Formate-Forming), EC 1.13.11.54
   1,2-dihydroxy-5-(methylthio)pent-1-en-3-one + O2 => 4-methylthio-2-oxobutanoic acid + formate  (cytosol)
   Genes: ADI1

25. HMR_5418, EC 2.3.1.1
   CoA + N-acetylmethionine <=> acetyl-CoA + methionine  (mitochondria)
   Genes: NAGS

26. HMR_5419, EC 2.3.1.1
   CoA + N-acetyl-L-cysteine <=> acetyl-CoA + cysteine  (mitochondria)
   Genes: NAGS

27. HMR_6520, EC 2.8.1.1
   hydrogen-cyanide + thiosulfate <=> sulfite + thiocyanate  (mitochondria)
   Genes: MPST or TST

28. HMR_4189, EC 1.8.3.1
   H2O + O2 + sulfite => H2O2 + sulfate  (mitochondria)
   Genes: SUOX

29. HMR_8062
   dehydroalanine + H+ + NADPH + PAPS => L-cysteate + NADP+ + PAP  (cytosol)

30. HMR_8068, EC 1.1.1.37
   (S)-3-sulfolactate + NAD+ <=> 3-sulfopyruvate + H+ + NADH  (cytosol)
   Genes: MDH1 or MDH1B

31. HMR_8069, EC 1.1.1.37
   (S)-3-sulfolactate + NAD+ <=> 3-sulfopyruvate + H+ + NADH  (mitochondria)
   Genes: MDH2

32. HMR_8067, EC 2.6.1.1, 2.6.1.3
   3-sulfopyruvate + glutamate <=> AKG + L-cysteate  (mitochondria)
   Genes: GOT2

33. HMR_8641, EC 2.1.1.37
   DNA + SAM => DNA-5-methylcytosine + H+ + SAH  (nucleus)
   Genes: DNMT3B or TRDMT1 or DNMT3A or DNMT1 or DNMT3L